One subsystem of AGORA2 Acinetobacter baumannii ABNIH5, a genome-scale metabolic model of Acinetobacter baumannii ABNIH5, version 2.01: 10 reactions and 16 genes.

1. 4-hydroxy-tetrahydrodipicolinate synthase
   L-Aspartate 4-semialdehyde + Pyruvate <=> 4-hydroxy-tetrahydrodipicolinate + H2O + H+  (cytosol)
   Genes: 1094469.3.1381.peg or 1094469.3.3259.peg or 1094469.3.891.peg

2. 4-hydroxy-tetrahydrodipicolinate reductase
   4-hydroxy-tetrahydrodipicolinate + H+ + NADH <=> H2O + NAD+ + 2,3,4,5-Tetrahydrodipicolinate  (cytosol)
   Genes: 1094469.3.867.peg

3. tetrahydrodipicolinate succinylase, EC 2.3.1.117
   H2O + Succinyl-CoA + 2,3,4,5-Tetrahydrodipicolinate => CoA + N-Succinyl-2-L-amino-6-oxoheptanedioate  (cytosol)
   Genes: 1094469.3.1096.peg
   MetaNetX MNXR5036

4. succinyldiaminopimelate transaminase, EC 2.6.1.17
   2-Oxoglutarate + N-Succinyl-LL-2,6-diaminoheptanedioate <=> L-glutamate + N-Succinyl-2-L-amino-6-oxoheptanedioate  (cytosol)
   Genes: 1094469.3.3170_10.peg
   MetaNetX MNXR32377

5. Acetyl-L,L-diaminopimelate aminotransferase, EC 2.6.1.-
   2-Oxoglutarate + N6-Acetyl-LL-2,6-diaminoheptanedioate <=> N Acetyl L 2 amino 6 oxopimelate + L-glutamate  (cytosol)
   Genes: 1094469.3.1113.peg or 1094469.3.1790.peg or 1094469.3.3318.peg
   MetaNetX MNXR36038

6. N-acetyl-L,L-diaminopimelate deacetylase, EC 3.5.1.47
   H2O + N6-Acetyl-LL-2,6-diaminoheptanedioate <=> LL-2,6-Diaminoheptanedioate + Acetate  (cytosol)
   Genes: 1094469.3.1970_17.peg
   MetaNetX MNXR6536

7. diaminopimelate epimerase, EC 5.1.1.7
   LL-2,6-Diaminoheptanedioate <=> meso-2,6-Diaminoheptanedioate  (cytosol)
   Genes: Acinetobacter_baumannii_ABNIH5__.RAST.CDS.2038
   MetaNetX MNXR1432

8. diaminopimelate decarboxylase, EC 4.1.1.20
   meso-2,6-Diaminoheptanedioate + H+ => CO2 + L-lysine  (cytosol)
   Genes: 1094469.3.2734_21.peg or 1094469.3.3395_22.peg or 1094469.3.3804_22.peg
   MetaNetX MNXR1430

9. Lysine 2,3-aminomutase (EC 5.4.3.2)
   L-lysine <=> (3S)-3,6-Diaminohexanoate  (cytosol)
   Genes: Acinetobacter_baumannii_ABNIH5__.RAST.CDS.3025
   MetaNetX MNXR3345

10. succinyl-diaminopimelate desuccinylase, EC 3.5.1.18
   H2O + N-Succinyl-LL-2,6-diaminoheptanedioate => LL-2,6-Diaminoheptanedioate + Succinate  (cytosol)
   Genes: 1094469.3.2702.peg
   MetaNetX MNXR4792

Subsystem: Lysine metabolism